blankName (saracardoso/Metabolic_Models): Bile acid recycling
Organism: Homo sapiens
33 reactions and 16 genes.

- H2O + sulfoglycolithocholate => glycolithocholate + H+ + sulfate in the cytosol. MAR01847 (EC 3.1.6.2), encoded by STS. PMID 1606923, 10049998. Closed in the default model.
- AMP + choloyl-CoA + PPi <=> ATP + cholate + CoA in the endoplasmic reticulum. MAR01848 (EC 6.2.1.7), encoded by SLC27A5 or SLC27A2. PMID 10749848, 10884298, 438652. Rhea 23535, 23532; KEGG R02794; MetaNetX MNXR105352, MNXR107728.
- cholate [extracellular] + GSH [cytosol] + HCO3- [cytosol] => cholate [cytosol] + GSH [extracellular] + HCO3- [extracellular]. MAR01875, encoded by SLC7A9 or SLCO1A2 or SLCO1B3. PMID 11076394, 11076396, 14579113. MetaNetX MNXR106036. Closed in the default model.
- cholate [extracellular] + HCO3- [cytosol] + S-glutathionyl-2-4-dinitrobenzene [cytosol] <=> cholate [cytosol] + HCO3- [extracellular] + S-glutathionyl-2-4-dinitrobenzene [extracellular]. MAR01881, encoded by SLC7A9 or SLCO1A2 or SLCO1B3. PMID 11076394, 11076396, 14579113. MetaNetX MNXR106049.
- glycocholate [extracellular] + GSH [cytosol] + HCO3- [cytosol] <=> glycocholate [cytosol] + GSH [extracellular] + HCO3- [extracellular]. MAR01876, encoded by SLC7A9 or SLCO1A2 or SLCO1B3. PMID 11076394, 11076396, 14579113. MetaNetX MNXR106037.
- ATP [cytosol] + glycocholate [cytosol] + H2O [cytosol] => ADP [cytosol] + glycocholate [extracellular] + H+ [cytosol] + Pi [cytosol]. MAR01868, encoded by ABCB11 or ABCC3 or ABCC4 or SLC51A or SLC51B or ABCC11. PMID 12663868, 17404808, 11076396. Rhea 50057, 50056; MetaNetX MNXR100072. Closed in the default model.
- glycocholate [extracellular] + Na+ [extracellular] => glycocholate [cytosol] + Na+ [cytosol]. MAR01862, encoded by SLC10A1 or SLC10A2. PMID 15297262. Closed in the default model.
- glycocholate [extracellular] + 2 Na+ [extracellular] => glycocholate [cytosol] + 2 Na+ [cytosol]. MAR01863, encoded by SLC10A1 or SLC10A2. PMID 11076396, 11819755, 17404808, 6384004. MetaNetX MNXR100071. Closed in the default model.
- glutathionyl-leukotriene C4 [cytosol] + glycocholate [extracellular] + HCO3- [cytosol] => glutathionyl-leukotriene C4 [extracellular] + glycocholate [cytosol] + HCO3- [extracellular]. MAR01883, encoded by SLC7A9 or SLCO1A2 or SLCO1B3. PMID 11076394, 11076396, 14579113. MetaNetX MNXR106051. Closed in the default model.
- chenodiol [extracellular] + glutathionyl-leukotriene C4 [cytosol] + HCO3- [cytosol] <=> chenodiol [cytosol] + glutathionyl-leukotriene C4 [extracellular] + HCO3- [extracellular]. MAR01886, encoded by SLC7A9 or SLCO1A2 or SLCO1B3. PMID 11076394, 11076396, 14579113. MetaNetX MNXR106054.
- ATP [cytosol] + chenodiol [cytosol] + H2O [cytosol] => ADP [cytosol] + chenodiol [extracellular] + H+ [cytosol] + Pi [cytosol]. MAR01853, encoded by ABCC2 or ABCC1. PMID 14716480, 15209530, 15297262. MetaNetX MNXR105414. Closed in the default model.
- chenodiol [extracellular] + 2 Na+ [extracellular] => chenodiol [cytosol] + 2 Na+ [cytosol]. MAR01864, encoded by SLC10A1 or SLC10A2. PMID 11076396, 11819755, 17404808, 6384004. MetaNetX MNXR105478. Closed in the default model.
- chenodiol [extracellular] + HCO3- [cytosol] + S-glutathionyl-2-4-dinitrobenzene [cytosol] => chenodiol [cytosol] + HCO3- [extracellular] + S-glutathionyl-2-4-dinitrobenzene [extracellular]. MAR01887, encoded by SLC7A9 or SLCO1A2 or SLCO1B3. PMID 11076394, 11076396, 14579113. MetaNetX MNXR106055. Closed in the default model.
- GSH [cytosol] + HCO3- [cytosol] + taurocholate [extracellular] <=> GSH [extracellular] + HCO3- [extracellular] + taurocholate [cytosol]. MAR01877, encoded by SLC7A9 or SLCO1A2 or SLCO1B3. PMID 11076394, 11076396, 14579113. MetaNetX MNXR106038.
- ATP [cytosol] + H2O [cytosol] + taurocholate [cytosol] => ADP [cytosol] + H+ [cytosol] + Pi [cytosol] + taurocholate [extracellular]. MAR01870, encoded by ABCB11 or ABCC3 or ABCC4 or SLC51A or SLC51B or ABCC11. PMID 12663868, 17404808, 11076396. Rhea 50053, 50052; MetaNetX MNXR104744. Closed in the default model.
- 2 Na+ [extracellular] + taurocholate [extracellular] => 2 Na+ [cytosol] + taurocholate [cytosol]. MAR01865, encoded by SLC10A1 or SLC10A2. PMID 11076396, 11819755, 17404808, 6384004. MetaNetX MNXR104743. Closed in the default model.
- glutathionyl-leukotriene C4 [cytosol] + HCO3- [cytosol] + taurocholate [extracellular] => glutathionyl-leukotriene C4 [extracellular] + HCO3- [extracellular] + taurocholate [cytosol]. MAR01889, encoded by SLC7A9 or SLCO1A2 or SLCO1B3. PMID 11076394, 11076396, 14579113. MetaNetX MNXR106057. Closed in the default model.
- HCO3- [cytosol] + S-glutathionyl-2-4-dinitrobenzene [cytosol] + taurocholate [extracellular] => HCO3- [extracellular] + S-glutathionyl-2-4-dinitrobenzene [extracellular] + taurocholate [cytosol]. MAR01890, encoded by SLC7A9 or SLCO1A2 or SLCO1B3. PMID 11076394, 11076396, 14579113. MetaNetX MNXR106058. Closed in the default model.
- HCO3- [cytosol] + S-glutathionyl-ethacrynic acid [cytosol] + taurocholate [extracellular] => HCO3- [extracellular] + S-glutathionyl-ethacrynic acid [extracellular] + taurocholate [cytosol]. MAR01891, encoded by SLC7A9 or SLCO1A2 or SLCO1B3. PMID 11076394, 11076396, 14579113. MetaNetX MNXR106059. Closed in the default model.
- chenodiol [extracellular] + HCO3- [cytosol] + S-glutathionyl-ethacrynic acid [cytosol] => chenodiol [cytosol] + HCO3- [extracellular] + S-glutathionyl-ethacrynic acid [extracellular]. MAR01888, encoded by SLC7A9 or SLCO1A2 or SLCO1B3. PMID 11076394, 11076396, 14579113. MetaNetX MNXR106056. Closed in the default model.
- glycocholate [extracellular] + HCO3- [cytosol] + S-glutathionyl-2-4-dinitrobenzene [cytosol] => glycocholate [cytosol] + HCO3- [extracellular] + S-glutathionyl-2-4-dinitrobenzene [extracellular]. MAR01884, encoded by SLC7A9 or SLCO1A2 or SLCO1B3. PMID 11076394, 11076396, 14579113. MetaNetX MNXR106052. Closed in the default model.
- glycocholate [extracellular] + HCO3- [cytosol] + S-glutathionyl-ethacrynic acid [cytosol] => glycocholate [cytosol] + HCO3- [extracellular] + S-glutathionyl-ethacrynic acid [extracellular]. MAR01885, encoded by SLC7A9 or SLCO1A2 or SLCO1B3. PMID 11076394, 11076396, 14579113. MetaNetX MNXR106053. Closed in the default model.
- cholate [extracellular] + glutathionyl-leukotriene C4 [cytosol] + HCO3- [cytosol] => cholate [cytosol] + glutathionyl-leukotriene C4 [extracellular] + HCO3- [extracellular]. MAR01880, encoded by SLC7A9 or SLCO1A2 or SLCO1B3. PMID 11076394, 11076396, 14579113. MetaNetX MNXR106048. Closed in the default model.
- cholate [extracellular] + HCO3- [cytosol] + S-glutathionyl-ethacrynic acid [cytosol] => cholate [cytosol] + HCO3- [extracellular] + S-glutathionyl-ethacrynic acid [extracellular]. MAR01882, encoded by SLC7A9 or SLCO1A2 or SLCO1B3. PMID 11076394, 11076396, 14579113. MetaNetX MNXR106050. Closed in the default model.
- ATP [cytosol] + bilirubin-bisglucuronoside [cytosol] + H2O [cytosol] => ADP [cytosol] + bilirubin-bisglucuronoside [extracellular] + H+ [cytosol] + Pi [cytosol]. MAR01896, encoded by ABCC2 or ABCC1 or ABCC3. PMID 16983557, 16847695. MetaNetX MNXR96252. Closed in the default model.
- 2 Na+ [extracellular] + taurochenodeoxycholate [extracellular] => 2 Na+ [cytosol] + taurochenodeoxycholate [cytosol]. MAR01866, encoded by SLC10A1 or SLC10A2. PMID 11076396, 11819755, 17404808, 6384004. MetaNetX MNXR105479. Closed in the default model.
- ATP [cytosol] + H2O [cytosol] + taurochenodeoxycholate [cytosol] => ADP [cytosol] + H+ [cytosol] + Pi [cytosol] + taurochenodeoxycholate [extracellular]. MAR01872, encoded by ABCB11 or ABCC1 or ABCC3 or ABCC4 or SLC51A or SLC51B. PMID 12663868, 17404808, 11076396. Rhea 50065, 50064. Closed in the default model.
- GSH [cytosol] + HCO3- [cytosol] + taurochenodeoxycholate [extracellular] => GSH [extracellular] + HCO3- [extracellular] + taurochenodeoxycholate [cytosol]. MAR01879, encoded by SLC7A9 or SLCO1A2 or SLCO1B3. PMID 11076394, 11076396, 14579113. MetaNetX MNXR106039. Closed in the default model.
- glutathionyl-leukotriene C4 [cytosol] + HCO3- [cytosol] + taurochenodeoxycholate [extracellular] => glutathionyl-leukotriene C4 [extracellular] + HCO3- [extracellular] + taurochenodeoxycholate [cytosol]. MAR01892, encoded by SLC7A9 or SLCO1A2 or SLCO1B3. PMID 11076394, 11076396, 14579113. MetaNetX MNXR106060. Closed in the default model.
- HCO3- [cytosol] + S-glutathionyl-2-4-dinitrobenzene [cytosol] + taurochenodeoxycholate [extracellular] => HCO3- [extracellular] + S-glutathionyl-2-4-dinitrobenzene [extracellular] + taurochenodeoxycholate [cytosol]. MAR01893, encoded by SLC7A9 or SLCO1A2 or SLCO1B3. PMID 11076394, 11076396, 14579113. MetaNetX MNXR106061. Closed in the default model.
- HCO3- [cytosol] + S-glutathionyl-ethacrynic acid [cytosol] + taurochenodeoxycholate [extracellular] => HCO3- [extracellular] + S-glutathionyl-ethacrynic acid [extracellular] + taurochenodeoxycholate [cytosol]. MAR01894, encoded by SLC7A9 or SLCO1A2 or SLCO1B3. PMID 11076394, 11076396, 14579113. MetaNetX MNXR106062. Closed in the default model.
- glycochenodeoxycholate [extracellular] + 2 Na+ [extracellular] => glycochenodeoxycholate [cytosol] + 2 Na+ [cytosol]. MAR01867, encoded by SLC10A1 or SLC10A2. PMID 11076396, 11819755, 17404808, 6384004. MetaNetX MNXR105480. Closed in the default model.
- ATP [cytosol] + glycochenodeoxycholate [cytosol] + H2O [cytosol] => ADP [cytosol] + glycochenodeoxycholate [extracellular] + H+ [cytosol] + Pi [cytosol]. MAR01874, encoded by ABCB11 or ABCC3 or ABCC4 or SLC51A or SLC51B. PMID 12663868, 17404808, 11076396. Rhea 50061, 50060. Closed in the default model.

Genes: STS, SLC27A5, SLC27A2, ABCC2, ABCC1, SLC10A1, SLC10A2, ABCB11, ABCC3, ABCC4, SLC51A, SLC51B, ABCC11, SLC7A9, SLCO1A2, SLCO1B3